One subsystem of Path2Models BMID000000142551, a genome-scale metabolic model of Escherichia coli O104:H4 (strain 2009EL-2050): 19 reactions and 15 genes.
The model assigns no subsystems; reactions are grouped by the KEGG pathway of their KEGG reaction, so a group may be only a fragment of its pathway. Arrows are two-way because the pipeline did not curate directions.

- CoA + acetoacetyl-CoA(4-) <=> 2 acetyl-CoA(4-) in the intracellular. Acetyl-CoA:acetyl-CoA C-acetyltransferase (EC 2.3.1.16, 2.3.1.9), encoded by O3M_05335. KEGG R00238.
- CoA + 2-methylacetoacetyl-CoA(4-) <=> acetyl-CoA(4-) + propionyl-CoA(4-) in the intracellular. acetyl-CoA:propanoyl-CoA 2-C-acetyltransferase (EC 2.3.1.16, 2.3.1.9), encoded by O3M_07735. KEGG R00927.
- H2O + 3-methylbut-2-enoyl-CoA <=> 3-hydroxyisovaleryl-CoA in the intracellular. 3-Hydroxyisopentyl-CoA hydro-lyase (EC 4.2.1.17), encoded by O3M_07740 or O3M_13480 or O3M_24555. KEGG R04137.
- H2O + 2-methylbut-2-enoyl-CoA <=> (2S,3S)-3-hydroxy-2-methylbutanoyl-CoA(4-) in the intracellular. (2S,3S)-3-Hydroxy-2-methylbutanoyl-CoA hydro-liase (EC 4.2.1.17), encoded by O3M_07740 or O3M_13480 or O3M_24555. KEGG R04204.
- H(+) + NADH(2-) + 2-methylacetoacetyl-CoA(4-) <=> (2S,3S)-3-hydroxy-2-methylbutanoyl-CoA(4-) + NAD(+) in the intracellular. (2S,3S)-3-hydroxy-2-methylbutanoyl-CoA:NAD+ oxidoreductase (EC 1.1.1.178, 1.1.1.35), encoded by O3M_07740 or O3M_24555. KEGG R04203.
- H(+) + NADH(2-) + Enzyme N6-(lipoyl)lysine <=> dihydrolipoylprotein + NAD(+) in the intracellular. enzyme N6-(dihydrolipoyl)lysine:NAD+ oxidoreductase (EC 1.8.1.4), encoded by O3M_20885 or O3M_17990 or O3M_17995 or O3M_20890 or O3M_20895. KEGG R07618.
- dihydrolipoylprotein + 2-methylbutanoyl-CoA <=> CoA + [Dihydrolipoyllysine-residue (2-methylpropanoyl)transferase] S-(2-methylbutanoyl)dihydrolipoyllysine in the intracellular. (S)-2-methylbutanoyl-CoA:enzyme N6-(dihydrolipoyl)lysine S-(2-methylbutanoyl)transferase (EC 2.3.1.168), encoded by O3M_20885. KEGG R03174.
- H(+) + [Dihydrolipoyllysine-residue (2-methylpropanoyl)transferase] S-(2-methylbutanoyl)dihydrolipoyllysine + Thiamine diphosphate <=> 2-Methyl-1-hydroxybutyl-TPP + Enzyme N6-(lipoyl)lysine in the intracellular. R07604 (EC 1.2.4.4), encoded by O3M_20885. KEGG R07604.
- 2 H(+) + (S)-3-methyl-2-oxovalerate + Thiamine diphosphate <=> CO(2) + 2-Methyl-1-hydroxybutyl-TPP in the intracellular. R07603 (EC 1.2.4.4), encoded by O3M_20885. KEGG R07603.
- 3-hydroxy-2-isobutyrate + NAD(+) <=> H(+) + NADH(2-) + (S)-methylmalonate semialdehyde in the intracellular. 3-Hydroxy-2-methylpropanoate:NAD+ oxidoreductase (EC 1.1.1.31, 1.1.1.35), encoded by O3M_07740 or O3M_24555. KEGG R05066.
- 2-oxoglutarate + (S)-3-aminoisobutyric acid zwitterion <=> L-glutamate + (S)-methylmalonate semialdehyde in the intracellular. L-3-amino-isobutanoate:2-oxoglutarate aminotransferase (EC 2.6.1.22), encoded by O3M_06285. KEGG R04188.
- 3-methyl-2-oxobutanoate + L-glutamate <=> L-valine zwitterion + 2-oxoglutarate in the intracellular. L-Valine:2-oxoglutarate aminotransferase (EC 2.6.1.42, 2.6.1.6), encoded by O3M_24935 or O3M_01025 or O3M_08000. KEGG R01214.
- 2-oxoglutarate + L-isoleucine zwitterion <=> (S)-3-methyl-2-oxovalerate + L-glutamate in the intracellular. L-Isoleucine:2-oxoglutarate aminotransferase (EC 2.6.1.42, 2.6.1.67), encoded by O3M_24935. KEGG R02199.
- H2O + L-isoleucine zwitterion + dioxygen <=> NH4(+) + hydrogen peroxide + (S)-3-methyl-2-oxovalerate in the intracellular. L-Isoleucine:oxygen oxidoreductase (deaminating) (EC 1.4.3.2), encoded by O3M_24935. KEGG R02197.
- H(+) + NADH(2-) + NH4(+) + 4-methyl-2-oxopentanoate <=> L-leucine zwitterion + H2O + NAD(+) in the intracellular. L-leucine:NAD+ oxidoreductase (deaminating) (EC 1.4.1.9), encoded by O3M_24935. KEGG R01088.
- 4-methyl-2-oxopentanoate + L-glutamate <=> L-leucine zwitterion + 2-oxoglutarate in the intracellular. L-Leucine:2-oxoglutarate aminotransferase (EC 2.6.1.42, 2.6.1.6, 2.6.1.67), encoded by O3M_24935. KEGG R01090.
- H(+) + NADH(2-) + NH4(+) + 3-methyl-2-oxobutanoate <=> L-valine zwitterion + H2O + NAD(+) in the intracellular. L-Valine:NAD+ oxidoreductase(deaminating) (EC 1.4.1.23, 1.4.1.9), encoded by O3M_01025 or O3M_08000 or O3M_24935. KEGG R01434.
- succinyl-CoA(5-) <=> (R)-methylmalonyl-CoA(5-) in the intracellular. (R)-Methylmalonyl-CoA CoA-carbonylmutase (EC 5.4.99.2), encoded by O3M_04930. KEGG R00833.
- H2O + methacrylyl-CoA <=> (S)-3-hydroxyisobutyryl-CoA in the intracellular. (S)-3-Hydroxyisobutyryl-CoA hydro-lyase (EC 4.2.1.17), encoded by O3M_07740 or O3M_13480 or O3M_24555. KEGG R04224.

Genes: O3M_20885, O3M_17990, O3M_17995, O3M_20890, O3M_20895, O3M_05335, O3M_07740, O3M_13480, O3M_24555, O3M_24935, O3M_01025, O3M_08000, O3M_07735, O3M_04930, O3M_06285

Subsystem: Valine, leucine and isoleucine degradation